Tetrahydramethanopterin Biosynthesis in Methanosarcina barkeri str. Fusaro
Subsystem of Methanosarcina barkeri str. Fusaro (matthiaskoenig/cy3sbml), a genome-scale metabolic model of Methanosarcina barkeri str. Fusaro. It holds 16 reactions.
The model file names no subsystems; reactions are grouped by the subsystem or pathway that their identifiers have in BiGG, VMH, KEGG or MetaCyc, so a group may be only a fragment of its pathway.

1. BRFAPS
   5-Phospho-alpha-D-ribose 1-diphosphate + H+ + 4-Aminobenzoate => Diphosphate + CO2 + 4-(B-D-ribofuranosyl)aminobenzene 5'-phosphate  (cytosol)

2. DHPS3
   4-(B-D-ribofuranosyl)aminobenzene 5'-phosphate + 6-hydroxymethyl-dihydropterin pyrophosphate => Diphosphate + 7,8-dihydropterin-6-ylmethyl-4-(B-D-ribofuranosyl) aminobenzene 5'-phosphate  (cytosol)

3. H4MPTS9
   7,8-dihydropterin-6-ylmethyl-4-(B-D-ribofuranosyl) aminobenzene 5'-phosphate + coenzyme ferredoxin 420-2 (reduced) => 7,8-dihydropterin-6-ylmethyl-1-(4-aminophenyl)-1-deoxy-D-ribitol 5'-phosphate + coenzyme ferredoxin 420-2 (oxidized)  (cytosol)

4. H4MPTS10
   H2O + 7,8-dihydropterin-6-ylmethyl-1-(4-aminophenyl)-1-deoxy-D-ribitol 5'-phosphate => 7,8-dihydropterin-6-ylmethyl-1-(4-aminophenyl)-1-deoxy-D-ribitol + Phosphate  (cytosol)

5. H4MPTS11
   7,8-dihydropterin-6-ylmethyl-1-(4-aminophenyl)-1-deoxy-D-ribitol + 5-Phospho-alpha-D-ribose 1-diphosphate => Diphosphate + 7,8-dihydropterin-6-ylmethyl-1-(4-aminophenyl)-1-deoxy-5-[1-A-D-ribofuranosyl 5'-phosphate]-D-ribitol  (cytosol)

6. H4MPTS12
   ATP + 7,8-dihydropterin-6-ylmethyl-1-(4-aminophenyl)-1-deoxy-5-[1-A-D-ribofuranosyl 5'-phosphate]-D-ribitol => 7,8-dihydropterin-6-ylmethyl-1-(4-aminophenyl)-1-deoxy-5-[1-A-D-ribofuranosyl 5'-diphosphate]-D-ribitol + ADP  (cytosol)

7. H4MPTS13
   7,8-dihydropterin-6-ylmethyl-1-(4-aminophenyl)-1-deoxy-5-[1-A-D-ribofuranosyl 5'-diphosphate]-D-ribitol + ATP => 7,8-dihydropterin-6-ylmethyl-1-(4-aminophenyl)-1-deoxy-5-[1-A-D-ribofuranosyl 5'-triphosphate]-D-ribitol + ADP  (cytosol)

8. H4MPTS14
   7,8-dihydropterin-6-ylmethyl-1-(4-aminophenyl)-1-deoxy-5-[1-A-D-ribofuranosyl 5'-triphosphate]-D-ribitol + (S)-2-Hydroxyglutarate => Diphosphate + didemethylated 7,8-dihydromethanopterin  (cytosol)

9. H4MPTS15
   didemethylated 7,8-dihydromethanopterin + S-Adenosyl-L-methionine => H+ + monomethylated 7,8-dihydromethanoterin + S-Adenosyl-L-homocysteine  (cytosol)

10. H4MPTS16
   monomethylated 7,8-dihydromethanoterin + S-Adenosyl-L-methionine => H+ + 7,8-dihydromethanopterin + S-Adenosyl-L-homocysteine  (cytosol)

11. H2MPTR
   7,8-dihydromethanopterin + coenzyme ferredoxin 420-2 (reduced) => 5,6,7,8-tetrahydromethanopterin + coenzyme ferredoxin 420-2 (oxidized)  (cytosol)

12. H4MPTGL-atp (H4MPTGL_atp), EC 6.3.2.33
   L-Glutamate + 5,6,7,8-tetrahydromethanopterin + ATP => tetrahydrosarcinapterin + Phosphate + H+ + ADP  (cytosol)

13. H4MPTGL - gtp (H4MPTGL_gtp)
   L-Glutamate + 5,6,7,8-tetrahydromethanopterin + GTP => tetrahydrosarcinapterin + Phosphate + H+ + GDP  (cytosol)

14. GTPCIII
   2 H2O + GTP => H+ + Formate + triaminopyrimidine triphosphate  (cytosol)

15. TAPTPPM
   triaminopyrimidine triphosphate => H2O + Diphosphate + 7,8-dihydronepterin 2' :3'-cyclicphosphate  (cytosol)

16. DHPCPH
   H2O + 7,8-dihydronepterin 2' :3'-cyclicphosphate => Dihydroneopterin monophosphate + H+  (cytosol)